A KEGG organism pathway
Organism: Spiroplasma kunkelii (Prokaryotes > Bacteria > Mycoplasmatota > Spiroplasma)
Projected from a reference pathway through KEGG orthologs, so not all of it need apply to this organism.
Only part of this genome's gene assignments is listed here.

Reaction sequence 1 (genes listed for only part of it):
(1) IMP => N6-(1,2-Dicarboxyethyl)-AMP. GTP + IMP + L-Aspartate <=> GDP + Orthophosphate + N6-(1,2-Dicarboxyethyl)-AMP (R01135, EC 6.3.4.4). Catalysed by adenylosuccinate synthase: purA (SKUN_00195).
(2) N6-(1,2-Dicarboxyethyl)-AMP => AMP. N6-(1,2-Dicarboxyethyl)-AMP <=> Fumarate + AMP (R01083, EC 4.3.2.2). Catalysed by adenylosuccinate lyase: purB (SKUN_00196).
(3) AMP <=> ADP. ATP + AMP <=> 2 ADP (R00127, EC 2.7.4.3). Catalysed by adenylate kinase: adk (SKUN_00263).
(4) ADP <=> ATP. Reaction R00331.

Reaction sequence 2 (genes listed for only part of it):
(1) IMP => Xanthosine 5'-phosphate. Reaction R01130.
(2) Xanthosine 5'-phosphate => GMP. ATP + Xanthosine 5'-phosphate + Ammonia <=> AMP + Diphosphate + GMP (R01230, EC 6.3.5.2). Catalysed by GMP synthase (glutamine-hydrolysing): guaA (SKUN_00300). Alternatively: ATP + Xanthosine 5'-phosphate + L-Glutamine + H2O <=> AMP + Diphosphate + GMP + L-Glutamate (R01231, EC 6.3.5.2). Catalysed by GMP synthase (glutamine-hydrolysing): guaA.
(3) GMP <=> GDP. ATP + GMP <=> ADP + GDP (R00332, EC 2.7.4.8). Catalysed by guanylate kinase: gmk (SKUN_001089).
(4) GDP <=> GTP. Reaction R00330.

Reaction sequence 3 (genes listed for only part of it):
(1) UMP <=> UDP. ATP + UMP <=> ADP + UDP (R00158, EC 2.7.4.22). Catalysed by uridylate kinase: pyrH (SKUN_001032).
(2) UDP <=> UTP. Reaction R00156.
(3) UTP => CTP. ATP + UTP + Ammonia <=> ADP + Orthophosphate + CTP (R00571, EC 6.3.4.2). Catalysed by CTP synthase: pyrG (SKUN_00194). Alternatively: ATP + UTP + L-Glutamine + H2O <=> ADP + Orthophosphate + CTP + L-Glutamate (R00573, EC 6.3.4.2). Catalysed by CTP synthase: pyrG.
(4) CTP <=> CDP. Reaction R00570.

Further reactions:
* dUMP => dTMP. dUMP + 5,10-Methylenetetrahydrofolate <=> Dihydrofolate + dTMP (R02101, EC 2.1.1.45). Catalysed by thymidylate synthase: thyA (SKUN_001362).
* dTMP => dTDP. ATP + dTMP <=> ADP + dTDP (R02094, EC 2.7.4.9). Catalysed by dTMP kinase: SKUN_009.
* Inosine <=> Hypoxanthine. Inosine + Orthophosphate <=> Hypoxanthine + alpha-D-Ribose 1-phosphate (R01863, EC 2.4.2.1). Catalysed by purine-nucleoside phosphorylase: deoD (SKUN_00283), deoD (SKUN_00852).
* Guanosine <=> Guanine. Guanosine + Orthophosphate <=> Guanine + alpha-D-Ribose 1-phosphate (R02147, EC 2.4.2.1). Catalysed by purine-nucleoside phosphorylase: deoD.
* Adenine <=> AMP. AMP + Diphosphate <=> Adenine + 5-Phospho-alpha-D-ribose 1-diphosphate (R00190, EC 2.4.2.7). Catalysed by adenine phosphoribosyltransferase: SKUN_001262.
* Hypoxanthine => IMP. IMP + Diphosphate <=> Hypoxanthine + 5-Phospho-alpha-D-ribose 1-diphosphate (R01132, EC 2.4.2.8). Catalysed by hypoxanthine phosphoribosyltransferase: SKUN_00299, SKUN_00435.
* GMP => IMP. IMP + Ammonia + NADP+ <=> GMP + NADPH + H+ (R01134, EC 1.7.1.7). Catalysed by GMP reductase: guaC (SKUN_001185).
* Deoxyguanosine <=> Guanine. Deoxyguanosine + Orthophosphate <=> Guanine + 2-Deoxy-D-ribose 1-phosphate (R01969, EC 2.4.2.1). Catalysed by purine-nucleoside phosphorylase: deoD.
* Guanine => GMP. GMP + Diphosphate <=> Guanine + 5-Phospho-alpha-D-ribose 1-diphosphate (R01229, EC 2.4.2.8). Catalysed by hypoxanthine phosphoribosyltransferase: SKUN_00299, SKUN_00435.
* dGMP <=> dGDP. ATP + dGMP <=> ADP + dGDP (R02090, EC 2.7.4.8). Catalysed by guanylate kinase: gmk.
* Uracil => UMP. UMP + Diphosphate <=> Uracil + 5-Phospho-alpha-D-ribose 1-diphosphate (R00966, EC 2.4.2.9). Catalysed by uracil phosphoribosyltransferase: upp (SKUN_001597).
* Uridine <=> Uracil. Uridine + Orthophosphate <=> Uracil + alpha-D-Ribose 1-phosphate (R01876, EC 2.4.2.2). Catalysed by pyrimidine-nucleoside phosphorylase: deoA (SKUN_001359).
* CMP <=> CDP. ATP + CMP <=> ADP + CDP (R00512, EC 2.7.4.25). Catalysed by CMP/dCMP kinase: cmk (SKUN_00547).
* Cytidine => Uridine. Cytidine + H2O <=> Uridine + Ammonia (R01878, EC 3.5.4.5). Catalysed by cytidine deaminase: cddA (SKUN_00703).
* Cytidine <=> Cytosine. Cytidine + Orthophosphate <=> Cytosine + alpha-D-Ribose 1-phosphate (R02296, EC 2.4.2.2). Catalysed by pyrimidine-nucleoside phosphorylase: deoA.
* dCMP => dUMP. dCMP + H2O <=> dUMP + Ammonia (R01663, EC 3.5.4.12). Catalysed by dCMP deaminase: comEB (SKUN_00665).
* dUMP => dUDP. ATP + dUMP <=> ADP + dUDP (R02098, EC 2.7.4.9). Catalysed by dTMP kinase: SKUN_009.
* Deoxyuridine => dUMP. ATP + Deoxyuridine <=> ADP + dUMP (R02099, EC 2.7.1.21). Catalysed by thymidine kinase: tdk (SKUN_001652).
* Deoxycytidine => dCMP. ATP + Deoxycytidine <=> ADP + dCMP (R01666, EC 2.7.1.74). Catalysed by deoxyadenosine/deoxycytidine kinase: SKUN_001326, SKUN_001336, dck (SKUN_00851).
* dCMP <=> dCDP. ATP + dCMP <=> ADP + dCDP (R01665, EC 2.7.4.25). Catalysed by CMP/dCMP kinase: cmk.
* Deoxycytidine => Deoxyuridine. Deoxycytidine + H2O <=> Deoxyuridine + Ammonia (R02485, EC 3.5.4.5). Catalysed by cytidine deaminase: cddA.
* Thymidine => dTMP. ATP + Thymidine <=> ADP + dTMP (R01567, EC 2.7.1.21). Catalysed by thymidine kinase: tdk.
* Thymidine <=> Thymine. Thymidine + Orthophosphate <=> Thymine + 2-Deoxy-D-ribose 1-phosphate (R01570, EC 2.4.2.2). Catalysed by pyrimidine-nucleoside phosphorylase: deoA.
* Adenosine <=> Adenine. Adenosine + Orthophosphate <=> Adenine + alpha-D-Ribose 1-phosphate (R01561, EC 2.4.2.1). Catalysed by purine-nucleoside phosphorylase: deoD.
* Xanthine => Xanthosine 5'-phosphate. Xanthosine 5'-phosphate + Diphosphate <=> Xanthine + 5-Phospho-alpha-D-ribose 1-diphosphate (R02142, EC 2.4.2.8). Catalysed by hypoxanthine phosphoribosyltransferase: SKUN_00299, SKUN_00435.
* Xanthosine <=> Xanthine. Xanthosine + Orthophosphate <=> Xanthine + alpha-D-Ribose 1-phosphate (R02297, EC 2.4.2.1). Catalysed by purine-nucleoside phosphorylase: deoD.
* Deoxyinosine <=> Hypoxanthine. Deoxyinosine + Orthophosphate <=> Hypoxanthine + 2-Deoxy-D-ribose 1-phosphate (R02748, EC 2.4.2.1). Catalysed by purine-nucleoside phosphorylase: deoD.
* dAMP <=> dADP. ATP + dAMP <=> ADP + dADP (R01547, EC 2.7.4.3). Catalysed by adenylate kinase: adk.
* Deoxyadenosine => dAMP. ATP + Deoxyadenosine <=> ADP + dAMP (R02089, EC 2.7.1.76). Catalysed by deoxyadenosine/deoxycytidine kinase: SKUN_001326, SKUN_001336, dck.
* Deoxyadenosine <=> Adenine. Deoxyadenosine + Orthophosphate <=> Adenine + 2-Deoxy-D-ribose 1-phosphate (R02557, EC 2.4.2.1). Catalysed by purine-nucleoside phosphorylase: deoD.

Name of this pathway: Nucleotide metabolism - Spiroplasma kunkelii
KEGG pathway skn01232
Class: Pathway map
